AGORA2 Mycobacterium abscessus 6G 0125 R: Purine synthesis
Organism: Mycobacterium abscessus 6G 0125 R
12 reactions and 18 genes.
Reactions are grouped by the subsystem they have in other AGORA2 strains.

1. adenylsuccinate lyase (ADSL1r), EC 4.3.2.2
   N6-(1,2-Dicarboxyethyl)-AMP <-> AMP + Fumarate  (cytoplasm)
   Genes: HJ83_RS01630

2. adenylosuccinate lyase (ADSL2r), EC 4.3.2.2
   (S)-2-[5-Amino-1-(5-phospho-D-ribosyl)imidazole-4-carboxamido]succinate <-> 5-Amino-1-(5-Phospho-D-ribosyl)imidazole-4-carboxamide + Fumarate  (cytoplasm)
   Genes: HJ83_RS01630

3. Phosphoribosylaminoimidazolecarboxamide Formyltransferase (AICART), EC 2.1.2.3
   10-Formyltetrahydrofolate + 5-Amino-1-(5-Phospho-D-ribosyl)imidazole-4-carboxamide <-> 5-Formamido-1-(5-phospho-D-ribosyl)imidazole-4-carboxamide + 5,6,7,8-Tetrahydrofolate  (cytoplasm)
   Genes: 1001740.3.40_12.peg

4. IMP Cyclohydrolase (IMPC), EC 2.1.2.3, 3.5.4.10
   H2O + IMP <-> 5-Formamido-1-(5-phospho-D-ribosyl)imidazole-4-carboxamide  (cytoplasm)
   Genes: 1001740.3.40_12.peg

5. Glutamine Phosphoribosyldiphosphate Amidotransferase (GLUPRT), EC 2.4.2.14
   L-glutamine + H2O + 5-Phospho-alpha-D-ribose 1-diphosphate -> L-glutamate + Diphosphate + 5-Phospho-beta-D-ribosylamine  (cytoplasm)
   Genes: 1001740.3.3990.peg or 1001740.3.4797.peg

6. phosphoribosylglycinamide synthetase (PRAGS), EC 6.3.4.13
   ATP + Glycine + 5-Phospho-beta-D-ribosylamine -> ADP + N1-(5-Phospho-D-ribosyl)glycinamide + H+ + phosphate  (cytoplasm)
   Genes: 1001740.3.4767.peg

7. phosphoribosylglycinamide formyltransferase, irreversible (GARFTi), EC 2.1.2.2
   10-Formyltetrahydrofolate + N1-(5-Phospho-D-ribosyl)glycinamide -> N2-Formyl-N1-(5-phospho-D-ribosyl)glycinamide + H+ + 5,6,7,8-Tetrahydrofolate  (cytoplasm)
   Genes: 1001740.3.2425_3.peg or 1001740.3.248_4.peg or 1001740.3.3340_4.peg or 1001740.3.39_3.peg

8. Phosphoribosylformylglycinamidine Synthase (PRFGS), EC 6.3.5.3
   ATP + N2-Formyl-N1-(5-phospho-D-ribosyl)glycinamide + L-glutamine + H2O -> ADP + 2-(Formamido)-N1-(5-phospho-D-ribosyl)acetamidine + L-glutamate + H+ + phosphate  (cytoplasm)
   Genes: 1001740.3.4782_7.peg or 1001740.3.4783_6.peg or 1001740.3.4791_5.peg

9. phosphoribosylaminoimidazole synthase (PRAIS), EC 6.3.3.1
   ATP + 2-(Formamido)-N1-(5-phospho-D-ribosyl)acetamidine -> ADP + 5-amino-1-(5-phospho-D-ribosyl)imidazole + 2 H+ + phosphate  (cytoplasm)
   Genes: 1001740.3.4813_8.peg

10. Phosphoribosylaminoimidazole carboxylase (AIRC4), EC 4.1.1.21
   5-amino-1-(5-phospho-D-ribosyl)imidazole + ATP + Bicarbonate -> 5-amino-1-(5-phospho-D-ribosyl)imidazole-4-carboxylate + ADP + H+ + phosphate  (cytoplasm)
   Genes: 1001740.3.2703_22.peg or 1001740.3.2704_9.peg

11. phosphoribosylaminoimidazolesuccinocarboxamide synthase (PRASCSi), EC 6.3.2.6
   5-amino-1-(5-phospho-D-ribosyl)imidazole-4-carboxylate + L-aspartate + ATP -> (S)-2-[5-Amino-1-(5-phospho-D-ribosyl)imidazole-4-carboxamido]succinate + ADP + H+ + phosphate  (cytoplasm)
   Genes: 1001740.3.4774_10.peg

12. GAR transformylase-T (GART), EC 2.1.2.-
   ATP + Formate + N1-(5-Phospho-D-ribosyl)glycinamide -> ADP + N2-Formyl-N1-(5-phospho-D-ribosyl)glycinamide + H+ + phosphate  (cytoplasm)
   Genes: HJ83_RS08475 or HJ83_RS23425